MegaModel for ASV00081 from 2 GCFs (ModelSEED/ProjectNotebooks): Valine, leucine, and isoleucine metabolism
Organism: an organism or community that the file does not name
15 reactions and 10 genes.
The model file names no subsystems; reactions are grouped by the subsystem or pathway that their identifiers have in BiGG, VMH, KEGG or MetaCyc, so a group may be only a fragment of its pathway.

- (R)-2,3-Dihydroxy-3-methylpentanoate + NADP+ ⇌ (R)-3-Hydroxy-3-methyl-2-oxopentanoate + H+ + NADPH in the cytosol. (R)-2,3-Dihydroxy-3-methylpentanoate:NADP+ oxidoreductase (EC 1.1.1.86), encoded by g.29550.CDS.1707 or g.29550.CDS.1707. MetaNetX MNXR83171.
- (S)-2-Aceto-2-hydroxybutanoate ⇌ (R)-3-Hydroxy-3-methyl-2-oxopentanoate in the cytosol. (S)-2-Aceto-2-hydroxybutanoate isomerase (EC 1.1.1.86, 5.4.99.3), encoded by g.29550.CDS.1707 or g.29550.CDS.1707. MetaNetX MNXR76597.
- 2-Oxobutanoate + Hydroxy ethyl Thiamin diphosphate ⇌ Thiamine diphosphate + (S)-2-Aceto-2-hydroxybutanoate in the cytosol. (S)-2-Aceto-2-hydroxybutanoate pyruvate-lyase (carboxylating) (EC 2.2.1.6), encoded by 1120974.3.1253_6.peg or 1120974.3.1254_7.peg. MetaNetX MNXR79679.
- (R)-2,3-Dihydroxy-3-methylbutanoate → 3-methyl-2-oxobutanoate + H2O in the cytosol. dihydroxy-acid dehydratase (2,3-dihydroxy-3-methylbutanoate) (EC 4.2.1.9), encoded by 1120974.3.1252.peg. MetaNetX MNXR68691.
- 3-Carboxy-3-hydroxy-4-methylpentanoate + CoA + H+ ⇌ 3-methyl-2-oxobutanoate + Acetyl-CoA + H2O in the cytosol. 3-methyl-2-oxobutanoate synthase (EC 2.3.3.13, 4.1.3.12), encoded by 1120974.3.1244.peg. MetaNetX MNXR3135.
- L-valine + 2-Oxoglutarate ⇌ 3-methyl-2-oxobutanoate + L-glutamate in the cytosol. Valine Transaminase (EC 2.6.1.42, 2.6.1.6), encoded by 1120974.3.2137_18.peg. KEGG R01214; MetaNetX MNXR96230.
- L-isoleucine + 2-Oxoglutarate ⇌ 3-methyl-2-oxopentanoate + L-glutamate in the cytosol. Isoleucine Transaminase (EC 2.6.1.42), encoded by 1120974.3.2137_18.peg. Rhea 24804; KEGG R02199; MetaNetX MNXR96228.
- 2-Oxoglutarate + L-leucine ⇌ 4-methyl-2-oxopentanoate + L-glutamate in the cytosol. Leucine Transaminase (EC 2.6.1.42, 2.6.1.6, 2.6.1.67), encoded by 1120974.3.2137_18.peg. Rhea 18324; KEGG R01090; MetaNetX MNXR96229.
- (R)-2,3-Dihydroxy-3-methylpentanoate → 3-methyl-2-oxopentanoate + H2O in the cytosol. Dihydroxy-acid dehydratase (2,3-dihydroxy-3-methylpentanoate) (EC 4.2.1.9), encoded by 1120974.3.1252.peg. MetaNetX MNXR79704.
- 3-Carboxy-2-hydroxy-4-methylpentanoate + NAD+ ⇌ 3-Carboxy-4-methyl-2-oxopentanoate + H+ + NADH in the cytosol. 3-isopropylmalate dehydrogenase (EC 1.1.1.85), encoded by 1120974.3.1248.peg. MetaNetX MNXR3132.
- 3-Carboxy-2-hydroxy-4-methylpentanoate ⇌ 2-Isopropylmaleate + H2O in the cytosol. 3-isopropylmalate dehydratase (EC 4.2.1.33), encoded by 1120974.3.1245_15.peg or 1120974.3.1246_16.peg. MetaNetX MNXR3134.
- 2-Isopropylmaleate + H2O ⇌ 3-Carboxy-3-hydroxy-4-methylpentanoate in the cytosol. 2-isopropylmalate hydratase (EC 4.2.1.33), encoded by 1120974.3.1245_15.peg or 1120974.3.1246_16.peg. MetaNetX MNXR3133.
- (R)-2,3-Dihydroxy-3-methylbutanoate + NADP+ ⇌ (S)-2-Acetolactate + H+ + NADPH in the cytosol. ketol-acid reductoisomerase (2,3-dihydroxy-3-methylbutanoate) (EC 1.1.1.86), encoded by 1120974.3.1255.peg. MetaNetX MNXR69294.
- (S)-2-Acetolactate ⇌ 2-Oxo-3-hydroxyisovalerate in the cytosol. (S)-2-Acetolactate isomerase (EC 5.4.99.3, 1.1.1.86), encoded by 1120974.3.1255.peg. MetaNetX MNXR74397.
- (R)-2,3-Dihydroxy-3-methylbutanoate + NADP+ ⇌ 2-Oxo-3-hydroxyisovalerate + H+ + NADPH in the cytosol. ketol-acid reductoisomerase (2,3-dihydroxy-3-methylbutanoate) (EC 1.1.1.86), encoded by 1120974.3.1255.peg. MetaNetX MNXR74267.